One subsystem of Path2Models BMID000000140636, a genome-scale metabolic model of Bacteroides vulgatus (strain ATCC 8482 / DSM 1447 / NCTC 11154): 6 reactions and 7 genes.
The model assigns no subsystems; reactions are grouped by the KEGG pathway of their KEGG reaction, so a group may be only a fragment of its pathway. Arrows are two-way because the pipeline did not curate directions.

1. L-tyrosine:2-oxoglutarate aminotransferase, EC 2.6.1.1, 2.6.1.5, 2.6.1.57, 2.6.1.9
   2-oxoglutarate + L-tyrosine zwitterion ⇌ 3-(4-hydroxyphenyl)pyruvate + L-glutamate  (intracellular)
   Genes: BVU_RS00730 [BVU_0144] or BVU_RS19385 [BVU_3865] or hisC [BVU_2363]

2. L-Tyrosine:oxygen oxidoreductase (deaminating), EC 1.4.3.2
   H(+) + H2O + dioxygen + L-tyrosine zwitterion ⇌ H(+) + NH4(+) + 3-(4-hydroxyphenyl)pyruvate + hydrogen peroxide  (intracellular)
   Genes: BVU_RS00730 [BVU_0144] or hisC [BVU_2363] or BVU_RS19385 [BVU_3865]

3. L-tyrosine:pyruvate aminotransferase, EC 2.6.1.58
   pyruvate + L-tyrosine zwitterion ⇌ 3-(4-hydroxyphenyl)pyruvate + L-alanine zwitterion  (intracellular)
   Genes: BVU_RS00730 [BVU_0144] or hisC [BVU_2363] or BVU_RS19385 [BVU_3865]

4. R03943, EC 2.1.1.-
   H(+) + S-adenosyl-L-homocysteine + Hordenine ⇌ S-adenosyl-L-methionine + N-methyltyraminium  (intracellular)
   Genes: BVU_RS18895 [BVU_3769]

5. 3,4-dihydroxyphenylethyleneglycol:NAD+ oxidoreductase, EC 1.1.1.1
   3,4-dihydroxyphenylethyleneglycol + NAD(+) ⇌ H(+) + NADH(2-) + 3,4-dihydroxymandelaldehyde  (intracellular)
   Genes: BVU_RS03850 [BVU_0760] or MetaCyc_GH96_200_MONOMER or MetaCyc_GH96_757_MONOMER

6. 4-Hydroxyphenylethanol:NAD+ oxidoreductase, EC 1.1.1.1, 1.1.1.90
   H(+) + NADH(2-) + (4-hydroxyphenyl)acetaldehyde ⇌ 2-(4-hydroxyphenyl)ethanol + NAD(+)  (intracellular)
   Genes: MetaCyc_GH96_200_MONOMER or MetaCyc_GH96_757_MONOMER

Genes: BVU_RS03850, MetaCyc_GH96_200_MONOMER, MetaCyc_GH96_757_MONOMER, BVU_RS00730, BVU_RS19385, hisC, BVU_RS18895

Subsystem: Tyrosine metabolism